Model Exported from COBRA Toolbox (emilpaulitz/PCM): MetaCyc:palmitate biosynthesis II (type II fatty acid synthase)
Organism: Arabidopsis thaliana
4 reactions and 5 genes.

- Adenosine 5-triphosphate [chloroplast] + CoA [chloroplast] + [FA0101] FA 16:0 [outerChloroplastEnvelopeMembrane] => Diphosphate, Pyrophosphate [chloroplast] + Adenosine 5-monophosphate [chloroplast] + [FA0705] CoA 16:0 [Palmitoyl-CoA] [outerChloroplastEnvelopeMembrane]. long chain fatty acyl-CoA synthetase (EC 6.2.1.3), encoded by AAE16 [AT3G23790] or lcl_NC_003070.9_prot_NP_001321320.1_11956 or lcl_NC_003070.9_prot_NP_177882.1_11955 or lcl_NC_003071.7_prot_NP_178516.1_615 or lcl_NC_003071.7_prot_NP_849934.1_616.
- Adenosine 5-triphosphate [chloroplast] + CoA [chloroplast] + [FA0101] FA 16:1(7Z) [chloroplastMembrane] => Diphosphate, Pyrophosphate [chloroplast] + Adenosine 5-monophosphate [chloroplast] + [FA0705] CoA 16:1(7Z) [cis-hexadec-7-enoyl-CoA] [chloroplastMembrane]. long chain fatty acyl-CoA synthetase (EC 6.2.1.3), encoded by AAE16 [AT3G23790] or lcl_NC_003070.9_prot_NP_001321320.1_11956 or lcl_NC_003070.9_prot_NP_177882.1_11955 or lcl_NC_003071.7_prot_NP_178516.1_615 or lcl_NC_003071.7_prot_NP_849934.1_616.
- Adenosine 5-triphosphate [chloroplast] + CoA [chloroplast] + [FA0101] FA 16:2(7Z,10Z) [chloroplastMembrane] => Diphosphate, Pyrophosphate [chloroplast] + Adenosine 5-monophosphate [chloroplast] + [FA0705] CoA 16:2(7Z,10Z) [(7Z,10Z)-Hexadecadienoyl-CoA] [chloroplastMembrane]. long chain fatty acyl-CoA synthetase (EC 6.2.1.3), encoded by AAE16 [AT3G23790] or lcl_NC_003070.9_prot_NP_001321320.1_11956 or lcl_NC_003070.9_prot_NP_177882.1_11955 or lcl_NC_003071.7_prot_NP_178516.1_615 or lcl_NC_003071.7_prot_NP_849934.1_616.
- Adenosine 5-triphosphate [chloroplast] + CoA [chloroplast] + [FA0101] FA 16:3(7Z,10Z,13Z) [chloroplastMembrane] => Diphosphate, Pyrophosphate [chloroplast] + Adenosine 5-monophosphate [chloroplast] + [FA0705] CoA 16:3(7Z,10Z,13Z) [(7Z,10Z,13Z)-Hexadecatrienoyl-CoA] [chloroplastMembrane]. long chain fatty acyl-CoA synthetase (EC 6.2.1.3), encoded by AAE16 [AT3G23790] or lcl_NC_003070.9_prot_NP_001321320.1_11956 or lcl_NC_003070.9_prot_NP_177882.1_11955 or lcl_NC_003071.7_prot_NP_178516.1_615 or lcl_NC_003071.7_prot_NP_849934.1_616.

Genes: AAE16, lcl_NC_003070.9_prot_NP_001321320.1_11956, lcl_NC_003070.9_prot_NP_177882.1_11955, lcl_NC_003071.7_prot_NP_178516.1_615, lcl_NC_003071.7_prot_NP_849934.1_616